1196159.3 (emmamglass/PATHGENN): Fatty acid biosynthesis
Organism: Listeria monocytogenes serotype 4b str. 81-0558
39 reactions and 20 genes.
The model file names no subsystems; reactions are grouped by the subsystem or pathway that their identifiers have in BiGG, VMH, KEGG or MetaCyc, so a group may be only a fragment of its pathway.
Identifiers like lmf:LMOf2365_1373 are KEGG genes, often of other species, which seem to stand in for this genome's matching genes.

1. ACCOACr, EC 6.4.1.2
   H2CO3 + ATP + Acetyl-CoA → Malonyl-CoA + ADP + Phosphate + H+  (cytosol)
   Genes: lmf:LMOf2365_1373 or lmf:LMOf2365_1374 or lmf:LMOf2365_1594 or lmf:LMOf2365_1595

2. FabD, EC 2.3.1.39, 2.3.1.85, 2.3.1.86
   H+ + Malonyl-CoA + ACP ⇌ CoA + Malonyl-acyl-carrierprotein-  (cytosol)
   Genes: lmf:LMOf2365_1836

3. 3-oxo-hexanoyl-[acyl-carrier protein] synthase, EC 2.3.1.179, 2.3.1.180, 2.3.1.41
   Malonyl-acyl-carrierprotein- + Butyryl-ACP ⇌ ACP + CO2 + 3-Oxohexanoyl-[acp]  (cytosol)
   Genes: lmf:LMOf2365_2234

4. 3-Hydroxyhexanoyl-[Acyl-Carrier Protein] Reductase, EC 1.1.1.100, 2.3.1.85, 2.3.1.86
   D-3-Hydroxyhexanoyl-[acp] + NADP ⇌ 3-Oxohexanoyl-[acp] + NADPH  (cytosol)
   Genes: spoa:EQM13_17665 or lmf:LMOf2365_1413 or msa:Mycsm_05052 or lmn:LM5578_2009 or euu:ADJ67_02985 or lmf:LMOf2365_2806

5. 3-oxoacyl-[acyl-carrier-protein] synthase, EC 2.3.1.179, 2.3.1.180, 2.3.1.41
   Myristoyl-ACP + Malonyl-acyl-carrierprotein- ⇌ CO2 + 3-oxohexadecanoyl-acp + ACP  (cytosol)
   Genes: lmf:LMOf2365_2234

6. (3R)-3-Hydroxypalmitoyl-[acyl-carrier-protein]:NADP+ oxidoreductase, EC 1.1.1.100, 2.3.1.85, 2.3.1.86
   R-3-hydroxypalmitoyl-acyl-carrierprotein- + NADP + 2 H+ ⇌ 3-oxohexadecanoyl-acp + NADPH  (cytosol)
   Genes: spoa:EQM13_17665 or lmf:LMOf2365_1413 or msa:Mycsm_05052 or lmn:LM5578_2009 or euu:ADJ67_02985 or lmf:LMOf2365_2806

7. 3-oxo-decanoyl-[acyl-carrier protein] synthase, EC 2.3.1.179, 2.3.1.180, 2.3.1.41
   Octanoyl-ACP + Malonyl-acyl-carrierprotein- ⇌ CO2 + 3-oxodecanoyl-acp + ACP  (cytosol)
   Genes: lmf:LMOf2365_2234

8. (3R)-3-Hydroxydecanoyl-[acyl-carrier-protein]:NADP+ oxidoreductase, EC 1.1.1.100, 2.3.1.85, 2.3.1.86
   (R)-3-Hydroxydecanoyl-[acyl-carrier protein] + NADP ⇌ 3-oxodecanoyl-acp + NADPH + H+  (cytosol)
   Genes: spoa:EQM13_17665 or lmf:LMOf2365_1413 or msa:Mycsm_05052 or lmn:LM5578_2009 or euu:ADJ67_02985 or lmf:LMOf2365_2806

9. Beta-Ketoacyl-Acp Synthetase, EC 2.3.1.179, 2.3.1.180, 2.3.1.41
   Dodecanoyl-ACP + Malonyl-acyl-carrierprotein- ⇌ CO2 + 3-oxotetradecanoyl-acp + ACP  (cytosol)
   Genes: lmf:LMOf2365_2234

10. 3-Oxo-Meristoyl-[Acyl-Carrier Protein] Reductase, EC 1.1.1.100, 2.3.1.85, 2.3.1.86
   HMA + NADP ⇌ 3-oxotetradecanoyl-acp + NADPH  (cytosol)
   Genes: spoa:EQM13_17665 or lmf:LMOf2365_1413 or msa:Mycsm_05052 or lmn:LM5578_2009 or euu:ADJ67_02985 or lmf:LMOf2365_2806

11. 3-oxo-octanoyl-[acyl-carrier protein] synthase, EC 2.3.1.179, 2.3.1.180, 2.3.1.41
   H+ + Hexanoyl-ACP + Malonyl-acyl-carrierprotein- ⇌ CO2 + 3-oxooctanoyl-acp + ACP  (cytosol)
   Genes: lmf:LMOf2365_2234

12. (3R)-3-Hydroxyoctanoyl-[acyl-carrier-protein]:NADP+ oxidoreductase, EC 1.1.1.100, 2.3.1.85, 2.3.1.86
   (R)-3-Hydroxyoctanoyl-[acyl-carrier protein] + NADP ⇌ 3-oxooctanoyl-acp + NADPH + H+  (cytosol)
   Genes: spoa:EQM13_17665 or lmf:LMOf2365_1413 or msa:Mycsm_05052 or lmn:LM5578_2009 or euu:ADJ67_02985 or lmf:LMOf2365_2806

13. Acetoacetyl-[Acyl-Carrier Protein] Synthase, EC 2.3.1.179, 2.3.1.180, 2.3.1.41
   Acetyl-ACP + Malonyl-acyl-carrierprotein- ⇌ CO2 + Acetoacetyl-ACP + ACP  (cytosol)
   Genes: lmf:LMOf2365_2234

14. (3R)-3-Hydroxybutanoyl-[acyl-carrier protein]:NADP+ oxidoreductase, EC 1.1.1.100, 2.3.1.85, 2.3.1.86
   (R)-3-Hydroxybutanoyl-[acyl-carrier protein] + NADP ⇌ Acetoacetyl-ACP + NADPH  (cytosol)
   Genes: spoa:EQM13_17665 or lmf:LMOf2365_1413 or msa:Mycsm_05052 or lmn:LM5578_2009 or euu:ADJ67_02985 or lmf:LMOf2365_2806

15. 3-oxo-dodecanoyl-[acyl-carrier protein] synthase, EC 2.3.1.179, 2.3.1.180, 2.3.1.41
   Decanoyl-ACP + Malonyl-acyl-carrierprotein- ⇌ CO2 + 3-oxododecanoyl-acp + ACP  (cytosol)
   Genes: lmf:LMOf2365_2234

16. 3-Oxo-Dodecanoyl-[Acyl-Carrier Protein] Reductase, EC 1.1.1.100, 2.3.1.85, 2.3.1.86
   D-3-Hydroxydodecanoyl-[acp] + NADP ⇌ 3-oxododecanoyl-acp + NADPH  (cytosol)
   Genes: spoa:EQM13_17665 or lmf:LMOf2365_1413 or msa:Mycsm_05052 or lmn:LM5578_2009 or euu:ADJ67_02985 or lmf:LMOf2365_2806

17. 3-Oxoacyl-[Acyl-Carrier-Protein] Synthase Homolog, EC 2.3.1.-, 2.3.1.179, 2.3.1.41
   H+ + hexadecanoyl-acp + Malonyl-acyl-carrierprotein- ⇌ 3-Oxostearoyl-[acp] + CO2 + ACP  (cytosol)
   Genes: lmf:LMOf2365_2234

18. C-acyltransferase(decarboxylating, oxoacyl- and enoyl-reducing), EC 1.3.1.9, 2.3.1.86
   Myristoyl-ACP + NAD ⇌ (2E)-Tetradecenoyl-[acp] + NADH + 2 H+  (cytosol)
   Genes: lmoe:BN418_1176 or bcir:C2I06_01495 or lmf:LMOf2365_0830

19. C-acyltransferase(decarboxylating, oxoacyl- and enoyl-reducing and, EC 1.3.1.10, 2.3.1.85
   NADP + Myristoyl-ACP ⇌ NADPH + 2 H+ + (2E)-Tetradecenoyl-[acp]  (cytosol)
   Genes: lmoe:BN418_1176 or lmf:LMOf2365_1712

20. Fatty-Acid Synthase, EC 2.3.1.85, 2.3.1.86, 4.2.1.59
   HMA ⇌ H2O + (2E)-Tetradecenoyl-[acp]  (cytosol)
   Genes: lmo:lmo2524

21. Acyl-Coenzyme A Ligase, EC 6.2.1.3
   Palmitate + ATP + CoA → Palmitoyl-CoA + PPi + AMP + H+  (cytosol)
   Genes: ipo:Ilyop_2170 or bgm:CAL15_20670 or pchi:PC41400_07750

22. Fatty-Acid Synthase, EC 2.3.1.85, 2.3.1.86, 4.2.1.58
   (R)-3-Hydroxyoctanoyl-[acyl-carrier protein] ⇌ H2O + (2E)-Octenoyl-[acp]  (cytosol)
   Genes: lmo:lmo2524

23. Enoyl-[Acyl-Carrier-Protein] Reductase (Nadph) (N-C8:0), EC 1.3.1.10, 1.3.1.39, 2.3.1.85
   (2E)-Octenoyl-[acp] + NADPH + H+ ⇌ Octanoyl-ACP + NADP  (cytosol)
   Genes: lmoe:BN418_1176 or lmf:LMOf2365_1712

24. Trans Oct-2-Enoyl-[Acp] Reductase, EC 1.3.1.9, 2.3.1.86
   NAD + Octanoyl-ACP ⇌ NADH + H+ + (2E)-Octenoyl-[acp]  (cytosol)
   Genes: lmoe:BN418_1176 or bcir:C2I06_01495 or lmf:LMOf2365_0830

25. Fatty-Acid Synthase, EC 2.3.1.85, 2.3.1.86, 4.2.1.58
   D-3-Hydroxyhexanoyl-[acp] ⇌ H2O + (2E)-Hexenoyl-[acp]  (cytosol)
   Genes: lmo:lmo2524

26. Enoyl-[Acyl-Carrier-Protein] Reductase (Nadph) (N-C6:0), EC 1.3.1.10, 1.3.1.39, 2.3.1.85
   (2E)-Hexenoyl-[acp] + NADPH + H+ ⇌ Hexanoyl-ACP + NADP  (cytosol)
   Genes: lmoe:BN418_1176 or lmf:LMOf2365_1712

27. Trans Hex-2-Enoyl-[Acp]-Reductase, EC 1.3.1.9, 2.3.1.86
   NAD + Hexanoyl-ACP ⇌ NADH + H+ + (2E)-Hexenoyl-[acp]  (cytosol)
   Genes: lmoe:BN418_1176 or bcir:C2I06_01495 or lmf:LMOf2365_0830

28. Fatty-Acid Synthase, EC 2.3.1.85, 2.3.1.86, 4.2.1.58
   (R)-3-Hydroxydecanoyl-[acyl-carrier protein] ⇌ H2O + H+ + (2E)-Decenoyl-[acp]  (cytosol)
   Genes: lmo:lmo2524

29. 2enoyl-acp reductase (c10:0), EC 1.3.1.9, 2.3.1.86
   Decanoyl-ACP + NAD ⇌ (2E)-Decenoyl-[acp] + NADH + 2 H+  (cytosol)
   Genes: lmoe:BN418_1176 or bcir:C2I06_01495 or lmf:LMOf2365_0830

30. Enoyl-[Acyl-Carrier-Protein] Reductase (Nadph) (N-C10:0), EC 1.3.1.10, 2.3.1.85
   NADPH + 2 H+ + (2E)-Decenoyl-[acp] ⇌ NADP + Decanoyl-ACP  (cytosol)
   Genes: lmoe:BN418_1176 or lmf:LMOf2365_1712

31. Crotonoyl-[Acyl-Carrier-Protein] Hydratase, EC 4.2.1.58
   (R)-3-Hydroxybutanoyl-[acyl-carrier protein] ⇌ H2O + But-2-enoyl-[acyl-carrier protein]  (cytosol)
   Genes: lmo:lmo2524

32. 2enoyl-acp reductase (c4:0), EC 1.3.1.9, 2.3.1.86
   Butyryl-ACP + NAD ⇌ But-2-enoyl-[acyl-carrier protein] + NADH + 2 H+  (cytosol)
   Genes: lmoe:BN418_1176 or bcir:C2I06_01495 or lmf:LMOf2365_0830

33. Enoyl-[Acyl-Carrier-Protein] Reductase (Nadph) (N-C4:0), EC 1.3.1.10
   NADPH + 2 H+ + But-2-enoyl-[acyl-carrier protein] ⇌ NADP + Butyryl-ACP  (cytosol)
   Genes: lmoe:BN418_1176 or lmf:LMOf2365_1712

34. Fatty-Acid Synthase, EC 2.3.1.85, 2.3.1.86, 4.2.1.58
   D-3-Hydroxydodecanoyl-[acp] ⇌ H2O + (2E)-Dodecenoyl-[acp]  (cytosol)
   Genes: lmo:lmo2524

35. Trans Dodec-2-Enoyl-[Acp] Reductase, EC 1.3.1.9, 2.3.1.86
   Dodecanoyl-ACP + NAD ⇌ (2E)-Dodecenoyl-[acp] + NADH + 2 H+  (cytosol)
   Genes: lmoe:BN418_1176 or bcir:C2I06_01495 or lmf:LMOf2365_0830

36. Enoyl-[Acyl-Carrier-Protein] Reductase (Nadph) (N-C12:0), EC 1.3.1.10, 1.3.1.39, 2.3.1.85
   NADPH + 2 H+ + (2E)-Dodecenoyl-[acp] ⇌ NADP + Dodecanoyl-ACP  (cytosol)
   Genes: lmoe:BN418_1176 or lmf:LMOf2365_1712

37. Fatty-Acid Synthase, EC 2.3.1.85, 2.3.1.86, 4.2.1.61
   2 H+ + R-3-hydroxypalmitoyl-acyl-carrierprotein- ⇌ H2O + (2E)-Hexadecenoyl-[acp]  (cytosol)
   Genes: lmo:lmo2524

38. Hexadecanoyl-[Acyl-Carrier Protein:Malonyl-Coa, EC 1.3.1.10, 2.3.1.85
   (2E)-Hexadecenoyl-[acp] + NADPH + H+ ⇌ hexadecanoyl-acp + NADP  (cytosol)
   Genes: lmoe:BN418_1176 or lmf:LMOf2365_1712

39. 2enoyl-acp reductase (c16:0), EC 1.3.1.9, 2.3.1.86
   NAD + hexadecanoyl-acp ⇌ NADH + H+ + (2E)-Hexadecenoyl-[acp]  (cytosol)
   Genes: lmoe:BN418_1176 or bcir:C2I06_01495 or lmf:LMOf2365_0830